Nitrogen metabolism in Pseudomonas mendocina ymp
Subsystem of EMBL GEMs Pseudomonas mendocina ymp, a genome-scale metabolic model of Pseudomonas mendocina ymp. It holds 9 reactions and 12 genes.
The model file names no subsystems; reactions are grouped by the subsystem or pathway that their identifiers have in BiGG, VMH, KEGG or MetaCyc, so a group may be only a fragment of its pathway.

1. Allantoinase, EC 3.5.2.5
   Allantoin + H2O => Allantoate + H+  (cytosol)
   Genes: WP_012018973.1

2. Carbamate kinase, EC 2.7.2.2
   ATP + CO2 + Ammonium <=> ADP + Carbamoyl phosphate + 2 H+  (cytosol)
   Genes: WP_012017787.1

3. GLYCL 2, EC 2.1.2.10
   CO2 + 5,10-Methylenetetrahydrofolate + NADH + Ammonium => Glycine + NAD+ + 5,6,7,8-Tetrahydrofolate  (cytosol)
   Genes: WP_003118341.1 or WP_004373278.1 or WP_012017948.1

4. Carboxylic acid dissociation
   CO2 + H2O <=> Carbonic acid  (cytosol)
   Genes: WP_012020219.1

5. Nitrate reductase (Ubiquinol-8)
   Ubiquinol-8 [cytosol] + Nitrate [periplasm] => Ubiquinone-8 [cytosol] + H2O [periplasm] + Nitrite [periplasm]
   Genes: WP_003244325.1 and WP_012019140.1 and WP_012019141.1

6. Nitrate reductase (Menaquinol-8) (periplasm), EC 1.7.99.4
   Menaquinol 8 [cytosol] + Nitrate [periplasm] => Menaquinone 8 [cytosol] + H2O [periplasm] + Nitrite [periplasm]
   Genes: WP_003244325.1 and WP_012019140.1 and WP_012019141.1

7. Nitric oxide dioxygenase, EC 1.14.12.17
   NADPH + 2 Nitric oxide + 2 O2 => H+ + NADP+ + 2 Nitrate  (cytosol)
   Genes: WP_012019560.1

8. Ferredoxin-nitrate reductase, EC 1.7.7.2
   2 H+ + Nitrate + 2 Reduced ferredoxin => H2O + Nitrite + 2 Oxidized ferredoxin  (cytosol)
   Genes: WP_012018510.1

9. Ureidoglycolate hydrolase, EC 3.5.3.19
   2 H+ + H2O + (-)-Ureidoglycolate => CO2 + Glyoxylate + 2 Ammonium  (cytosol)
   Genes: WP_012018975.1